output (mishakula-group/BioEMMA_article): L-arginine degradation VIII (arginine oxidase pathway)
Organism: an organism or community that the file does not name
4 reactions and 11 genes.

reaction | equation | compartment | EC | gene rule | PMID
rxn02274_c0: 2-oxo-5-Guanidinopentanoate carboxy-lyase | H+ + 2-Oxo-5-guanidinopentanoate → CO2 + 4-Guanidinobutanal | cytosol | 4.1.1.75 | BJKHBEAE_01571 or BJKHBEAE_02105 | -
rxn02273_c0: 4-Guanidinobutanal:NAD+ 1-oxidoreductase | H2O + NAD + 4-Guanidinobutanal ⇌ 2 H+ + NADH + 4-Guanidinobutanoate | cytosol | 1.2.1.54 | BJKHBEAE_00242 or BJKHBEAE_00715 or BJKHBEAE_02900 or BJKHBEAE_02964 or BJKHBEAE_03328 or BJKHBEAE_03393 or BJKHBEAE_03969 or BJKHBEAE_04001 or BJKHBEAE_04169 | -
rxn01462_c0: 4-Guanidinobutanoate amidinohydrolase | H2O + 4-Guanidinobutanoate → Urea + GABA | cytosol | 3.5.3.7 | - | -
rxn02817_c0: Oxoarginine decarboxylase | H+ + 2-Oxoarginine → CO2 + 4-Guanidinobutanal | cytosol | 4.1.1.75 | BJKHBEAE_01571 or BJKHBEAE_02105 | -

Genes: BJKHBEAE_00242, BJKHBEAE_00715, BJKHBEAE_02900, BJKHBEAE_02964, BJKHBEAE_03328, BJKHBEAE_03393, BJKHBEAE_03969, BJKHBEAE_04001, BJKHBEAE_04169, BJKHBEAE_01571, BJKHBEAE_02105